Metabolism of xenobiotics by cytochrome P450 in Streptococcus agalactiae CNCTC 10/84
Subsystem of 1427374.3 (emmamglass/PATHGENN), a genome-scale metabolic model of Streptococcus agalactiae CNCTC 10/84. It holds 21 reactions and 7 genes.
The model file names no subsystems; reactions are grouped by the subsystem or pathway that their identifiers have in BiGG, VMH, KEGG or MetaCyc, so a group may be only a fragment of its pathway.
Identifiers like pta:HPL003_12505 are KEGG genes, often of other species, which seem to stand in for this genome's matching genes.

reaction | equation | compartment | EC | gene rule | PMID
rxn32876_c: 1,2-Dihydronaphthalene-1,2-diol dehydrogenase | 1,2-Dihydronaphthalene-1,2-diol + NADP -> 1,2-Naphthalenediol + NADPH + H+ | cytosol | 1.3.1.20 | pta:HPL003_12505 or ppy:PPE_00921 | -
rxn32682_c: Trichloroethanol:NAD+ oxidoreductase | Chloral hydrate + NADH + H+ <-> Trichloroethanol + H2O + NAD | cytosol | 1.1.1.1 | sag:SAG0428 or std:SPPN_10495 or sag:SAG0054 | -
rxn16246_c: glutathione-S-transferase | 2,3-Epoxyaflatoxin B1 + GSH <-> Aflatoxin B1exo-8,9-epoxide-GSH | cytosol | 2.5.1.18 | skh:STH12_03033 or sas:SAS0873 | -
rxn04895_c: 1,1-Dichloroethylene-Epoxide:Glutathione S-(Chloroepoxyethyl)Transferase [2-(S-Glutathionyl)Acetyl-Chloride-Forming] | 2,2-Dichlorooxirane + GSH <-> 2-(S-Glutathionyl)acetyl chloride + Cl- + H+ | cytosol | 2.5.1.18 | skh:STH12_03033 or sas:SAS0873 | -
rxn04903_c: Trichloroethene:Glutathione S-(1,2-Dichlorovinyl)Transferase | TCE + GSH <-> DCVG + H+ + Cl- | cytosol | 2.5.1.18 | skh:STH12_03033 or sas:SAS0873 | -
rxn07181_c: 2-(S-Glutathionyl)Acetyl-Chloride:Glutathione 2-(S-Glutathionyl)Acetyltransferase | GSH + 2-(S-Glutathionyl)acetyl chloride <-> 2-(S-Glutathionyl)acetyl glutathione + H+ + Cl- | cytosol | 2.5.1.18 | skh:STH12_03033 or sas:SAS0873 | -
rxn04896_c: Chloroacetyl-Chloride:Glutathione S-Chloroacetyltransferase | Chloroacetyl chloride + GSH <-> S-(2-Chloroacetyl)glutathione + H+ + Cl- | cytosol | 2.5.1.18 | skh:STH12_03033 or sas:SAS0873 | -
rxn04832_c: 1-Nitro-5-Hydroxy-6-Glutathionyl-5,6-Dihydronaphthalene Glutathione-Lyase (Epoxide-Forming) | 1-Nitronaphthalene-5,6-oxide + GSH <-> 1-Nitro-5-hydroxy-6-glutathionyl-5,6-dihydronaphthalene | cytosol | 2.5.1.18 | skh:STH12_03033 or sas:SAS0873 | -
rxn04830_c: 1-Nitro-7-Hydroxy-8-Glutathionyl-7,8-Dihydronaphthalene Glutathione-Lyase (Epoxide-Forming) | 1-Nitronaphthalene-7,8-oxide + GSH <-> 1-Nitro-7-hydroxy-8-glutathionyl-7,8-dihydronaphthalene | cytosol | 2.5.1.18 | skh:STH12_03033 or sas:SAS0873 | -
rxn04873_c: 2,3-Dihydro-2-S-Glutathionyl-3-Hydroxy Bromobenzene Glutathione-Lyase (Epoxide-Forming) | Bromobenzene-2,3-oxide + GSH <-> 2,3-Dihydro-2-S-glutathionyl-3-hydroxy bromobenzene | cytosol | 2.5.1.18 | skh:STH12_03033 or sas:SAS0873 | -
rxn15652_c: 7,8-dihydro-7-hydroxy-8-S-glutathionyl-benzo[a]pyrene hydrolase | Benzo[a]pyrene-cis-7,8-dihydrodiol + GSH <-> 7,8-Dihydro-7-hydroxy-8-S-glutathionyl-benzo[a]pyrene + H2O | cytosol | 2.5.1.18 | skh:STH12_03033 or sas:SAS0873 | -
rxn04811_c: (1S)-Hydroxy-(2S)-Glutathionyl-1,2-Dihydronaphthalene Glutathione-Lyase (Epoxide-Forming) | (1S,2R)-Naphthalene epoxide + GSH <-> (1S)-Hydroxy-(2S)-glutathionyl-1,2-dihydronaphthalene | cytosol | 2.5.1.18 | skh:STH12_03033 or sas:SAS0873 | -
rxn04894_c: S-(2,2-Dichloro-1-Hydroxy)Ethyl-Glutathione 2,2-Dichloroacetaldehyde-Lyase (Glutathione-Forming) | 2,2-Dichloroacetaldehyde + GSH <-> S-(2,2-Dichloro-1-hydroxy)ethyl glutathione | cytosol | 2.5.1.18 | skh:STH12_03033 or sas:SAS0873 | -
rxn04886_c: 4,5-Dihydro-4-Hydroxy-5-S-Glutathionyl-Benzo[A]Pyrene Glutathione-Lyase (Epoxide-Forming) | Benzo[a]pyrene-4,5-oxide + GSH <-> 4,5-Dihydro-4-hydroxy-5-S-glutathionyl-benzo[a]pyrene | cytosol | 2.5.1.18 | skh:STH12_03033 or sas:SAS0873 | -
rxn31883_c: 2-Bromoacetaldehyde:Glutathione S-(Formylmethyl)Transferase | 2-Bromoacetaldehyde + GSH <-> HBr + S-(Formylmethyl)glutathione + H+ | cytosol | 2.5.1.18 | skh:STH12_03033 or sas:SAS0873 | -
rxn32152_c: 1,2-Dibromoethane:Glutathione Ethylenetransferase | 1,2-Dibromoethane + GSH <-> Glutathione episulfonium ion + H+ + 2 HBr | cytosol | 2.5.1.18 | skh:STH12_03033 or sas:SAS0873 | -
rxn04810_c: (1R)-Glutathionyl-(2R)-Hydroxy-1,2-Dihydronaphthalene Glutathione-Lyase (Epoxide-Forming) | GSH + (1S,2R)-Naphthalene epoxide <-> (1R)-Glutathionyl-(2R)-hydroxy-1,2-dihydronaphthalene | cytosol | 2.5.1.18 | skh:STH12_03033 or sas:SAS0873 | -
rxn04872_c: 3,4-Dihydro-3-Hydroxy-4-S-Glutathionyl Bromobenzene Glutathione-Lyase (Epoxide-Forming) | Bromobenzene-3,4-oxide + GSH <-> 3,4-Dihydro-3-hydroxy-4-S-glutathionyl bromobenzene | cytosol | 2.5.1.18 | skh:STH12_03033 or sas:SAS0873 | -
rxn04833_c: 1-Nitro-5-Glutathionyl-6-Hydroxy-5,6-Dihydronaphthalene Glutathione-Lyase (Epoxide-Forming) | GSH + 1-Nitronaphthalene-5,6-oxide <-> 1-Nitro-5-glutathionyl-6-hydroxy-5,6-dihydronaphthalene | cytosol | 2.5.1.18 | skh:STH12_03033 or sas:SAS0873 | -
rxn04809_c: (1R)-Hydroxy-(2R)-Glutathionyl-1,2-Dihydronaphthalene Glutathione-Lyase (Epoxide-Forming) | (1R,2S)-Naphthalene epoxide + GSH <-> (1R)-Hydroxy-(2R)-glutathionyl-1,2-dihydronaphthalene | cytosol | 2.5.1.18 | skh:STH12_03033 or sas:SAS0873 | -
rxn04831_c: 1-Nitro-7-Glutathionyl-8-Hydroxy-7,8-Dihydronaphthalene Glutathione-Lyase (Epoxide-Forming) | GSH + 1-Nitronaphthalene-7,8-oxide <-> 1-Nitro-7-glutathionyl-8-hydroxy-7,8-dihydronaphthalene | cytosol | 2.5.1.18 | skh:STH12_03033 or sas:SAS0873 | -

Genes: pta:HPL003_12505, ppy:PPE_00921, sag:SAG0428, std:SPPN_10495, sag:SAG0054, skh:STH12_03033, sas:SAS0873